Pathway: Microbial metabolism in diverse environments - Trichoderma asperellum (part 2 of 2)
KEGG pathway tasp01120
Organism: Trichoderma asperellum (Eukaryotes > Fungi > Ascomycetes > Sordariomycetes)
Genes are placed on KEGG's reference pathway by orthology. The organism may not use every step.

Further reactions:
3-Phospho-D-glycerate <=> 3-Phosphonooxypyruvate. 3-Phospho-D-glycerate + NAD+ <=> 3-Phosphonooxypyruvate + NADH + H+ (R01513, EC 1.1.1.95). Catalysed by D-3-phosphoglycerate dehydrogenase / 2-oxoglutarate reductase: TrAFT101_001493 (36608042), SER33 (36617340).
D-Fructose 6-phosphate <=> D-Erythrose 4-phosphate. D-Fructose 6-phosphate + Orthophosphate <=> Acetyl phosphate + D-Erythrose 4-phosphate + H2O (R00761, EC 4.1.2.22). Catalysed by xylulose-5-phosphate/fructose-6-phosphate phosphoketolase: TrAFT101_004362 (36607247), TrAFT101_003208 (36610679).
D-Ribose 5-phosphate <=> 5-Phospho-alpha-D-ribose 1-diphosphate. ATP + D-Ribose 5-phosphate <=> AMP + 5-Phospho-alpha-D-ribose 1-diphosphate (R01049, EC 2.7.6.1). Catalysed by ribose-phosphate pyrophosphokinase: TrAFT101_001420 (36608044), TrAFT101_005156 (36608635), TrAFT101_007335 (36618568).
L-Pipecolate <=> (S)-2,3,4,5-Tetrahydropyridine-2-carboxylate. L-Pipecolate + Oxygen <=> (S)-2,3,4,5-Tetrahydropyridine-2-carboxylate + Hydrogen peroxide (R02204, EC 1.5.3.7). Catalysed by sarcosine oxidase / L-pipecolate oxidase: TrAFT101_002641 (36611751).
Hydrogen sulfide + O-Acetyl-L-serine <=> Acetate + L-Cysteine. O-Acetyl-L-serine + Hydrogen sulfide <=> L-Cysteine + Acetate (R00897, EC 2.5.1.47). Catalysed by cysteine synthase: CYS12 (36608514), CYS17 (36611442), TrAFT101_008111 (36614931); O-acetylhomoserine/O-acetylserine sulfhydrylase: FUB7 (36607344), TrAFT101_004941 (36616628).
L-Serine <=> 5,10-Methylenetetrahydromethanopterin. L-Serine + 5,6,7,8-Tetrahydromethanopterin <=> 5,10-Methylenetetrahydromethanopterin + Glycine + H2O (R09099, EC 2.1.2.1). Catalysed by glycine hydroxymethyltransferase: CBS2, TrAFT101_002963.
2-Phospho-D-glycerate <=> 3-Phospho-D-glycerate (R01518, EC 5.4.2.12). Catalysed by 2,3-bisphosphoglycerate-independent phosphoglycerate mutase: TrAFT101_003009 (36613329).
alpha-D-Glucose 6-phosphate <=> beta-D-Fructose 6-phosphate (R02740, EC 5.3.1.9). Catalysed by glucose-6-phosphate isomerase: PGI1.
Phenylacetic acid <=> 2-Hydroxyphenylacetate. Phenylacetic acid + [Reduced NADPH---hemoprotein reductase] + Oxygen <=> 2-Hydroxyphenylacetate + [Oxidized NADPH---hemoprotein reductase] + H2O (R05487, EC 1.14.14.54). Catalysed by phenylacetate 2-hydroxylase: TrAFT101_010726 (36610468).
Homogentisate <=> 4-Maleylacetoacetate. Homogentisate + Oxygen <=> 4-Maleylacetoacetate (R02519, EC 1.13.11.5). Catalysed by homogentisate 1,2-dioxygenase: TrAFT101_002891 (36617862).
4-Maleylacetoacetate <=> 4-Fumarylacetoacetate (R03181, EC 5.2.1.2). Catalysed by maleylacetoacetate isomerase: TrAFT101_010697 (36615450).
3-Fumarylpyruvate <=> Fumarate + Pyruvate. 3-Fumarylpyruvate + H2O <=> Fumarate + Pyruvate (R01085, EC 3.7.1.5). Catalysed by acylpyruvate hydrolase: TrAFT101_003801 (36607190).
Benzoate <=> 4-Hydroxybenzoate. Benzoate + [Reduced NADPH---hemoprotein reductase] + Oxygen <=> 4-Hydroxybenzoate + [Oxidized NADPH---hemoprotein reductase] + H2O (R01295, EC 1.14.14.92). Catalysed by benzoate 4-monooxygenase: TrAFT101_010875 (36609312).
4-Hydroxybenzoate <=> Phenol. 4-Hydroxybenzoate <=> Phenol + CO2 (R01238, EC 4.1.1.61). Catalysed by flavin prenyltransferase: PAD1 (36618135).
Phenol <=> Catechol. Phenol + Oxygen + NADPH + H+ <=> Catechol + NADP+ + H2O (R00815, EC 1.14.13.7). Catalysed by phenol 2-monooxygenase (NADPH): TrAFT101_002974 (36607650), TrAFT101_009250 (36619141).
Formate <=> CO2. Formate + NAD+ <=> H+ + CO2 + NADH (R00519, EC 1.17.1.9). Catalysed by formate dehydrogenase: TrAFT101_008732 (36612035).
2,3-Dihydroxybenzoate <=> Catechol. 2,3-Dihydroxybenzoate <=> Catechol + CO2 (R00821, EC 4.1.1.46). Catalysed by 2,3-dihydroxybenzoate decarboxylase: TrAFT101_005497 (36611054), TrAFT101_009471 (36615036), TrAFT101_002364 (36619240).
S-(Hydroxymethyl)glutathione <=> S-Formylglutathione. S-(Hydroxymethyl)glutathione + NAD+ <=> S-Formylglutathione + NADH + H+ (R06983, EC 1.1.1.284). Catalysed by S-(hydroxymethyl)glutathione dehydrogenase / alcohol dehydrogenase: FDH1_1 (36610999), FDH1_2 (36611093).
S-Formylglutathione <=> Formate. S-Formylglutathione + H2O <=> Formate + Glutathione (R00527, EC 3.1.2.12). Catalysed by S-formylglutathione hydrolase: TrAFT101_000030 (36613025), TrAFT101_004318 (36614038).
5-Methyltetrahydrofolate <=> 5,10-Methylenetetrahydrofolate. 5-Methyltetrahydrofolate + NADP+ <=> 5,10-Methylenetetrahydrofolate + NADPH + H+ (R01224, EC 1.5.1.53). Catalysed by methylenetetrahydrofolate reductase (NADPH): TrAFT101_001202 (36607500), TrAFT101_008965 (36613616).
3-Cresol <=> 2,3-Dihydroxytoluene. 3-Cresol + Oxygen + NADPH + H+ <=> 2,3-Dihydroxytoluene + NADP+ + H2O (R03566, EC 1.14.13.7). Catalysed by phenol 2-monooxygenase (NADPH): TrAFT101_002974, TrAFT101_009250.
D-Gluconic acid <=> 6-Phospho-D-gluconate. ATP + D-Gluconic acid <=> ADP + 6-Phospho-D-gluconate (R01737, EC 2.7.1.12). Catalysed by gluconokinase: TrAFT101_004365 (36607215), TrAFT101_007605 (36612457).
2-Dehydro-3-deoxy-D-gluconate <=> (4S)-4,6-Dihydroxy-2,5-dioxohexanoate. 2-Dehydro-3-deoxy-D-gluconate + NAD+ <=> (4S)-4,6-Dihydroxy-2,5-dioxohexanoate + NADH + H+ (R01542, EC 1.1.1.127). Catalysed by 2-dehydro-3-deoxy-D-gluconate 5-dehydrogenase: TrAFT101_000460 (36615756).
L-Aspartate 4-semialdehyde <=> (2S,4S)-4-Hydroxy-2,3,4,5-tetrahydrodipicolinate. L-Aspartate 4-semialdehyde + Pyruvate <=> (2S,4S)-4-Hydroxy-2,3,4,5-tetrahydrodipicolinate + H2O (R10147, EC 4.3.3.7). Catalysed by 4-hydroxy-tetrahydrodipicolinate synthase: TrAFT101_001868 (36617958).
Xanthine <=> Urate. Xanthine + NAD+ + H2O <=> Urate + NADH + H+ (R02103, EC 1.17.1.4). Catalysed by xanthine dehydrogenase/oxidase: TrAFT101_004901 (36610270).
Urate <=> 5-Hydroxyisourate. Urate + Oxygen + H2O <=> 5-Hydroxyisourate + Hydrogen peroxide (R02106, EC 1.7.3.3). Catalysed by urate oxidase: TrAFT101_011650 (36612578).
5-Hydroxyisourate <=> 5-Hydroxy-2-oxo-4-ureido-2,5-dihydro-1H-imidazole-5-carboxylate. 5-Hydroxyisourate + H2O <=> 5-Hydroxy-2-oxo-4-ureido-2,5-dihydro-1H-imidazole-5-carboxylate (R06601, EC 3.5.2.17). Catalysed by 5-hydroxyisourate hydrolase: TrAFT101_004191 (36615587).
(S)-Allantoin <=> Allantoate. (S)-Allantoin + H2O <=> Allantoate (R02425, EC 3.5.2.5). Catalysed by allantoinase: TrAFT101_002696 (36607818).
Allantoate <=> (S)-Ureidoglycolate + Urea. Allantoate + H2O <=> (S)-Ureidoglycolate + Urea (R02422, EC 3.5.3.4). Catalysed by allantoicase: ALC1 (90966381).
Urea <=> Cyanamide. Urea <=> Cyanamide + H2O (R00778, EC 4.2.1.69). Catalysed by cyanamide hydratase: TrAFT101_011214 (36610484).
Urea <=> HCO3- + Ammonia. Urea + 2 H2O <=> HCO3- + 2 Ammonia (R13420, EC 3.5.1.5). Catalysed by urease: URE1 (36617004).
Ammonia <=> L-Glutamine. ATP + L-Glutamate + Ammonia <=> ADP + Orthophosphate + L-Glutamine (R00253, EC 6.3.1.2). Catalysed by glutamine synthetase: TrAFT101_010840 (36615328), GLN1 (36617086).
1,3,7-Trimethyluric acid <=> 3,6,8-Trimethylallantoin. 1,3,7-Trimethyluric acid + Oxygen + 2 H2O <=> 3,6,8-Trimethylallantoin + CO2 + Hydrogen peroxide (R07981, EC 1.7.3.3). Catalysed by urate oxidase: TrAFT101_011650.
Acrylic acid <=> Acrylamide. Acrylic acid + Ammonia <=> Acrylamide + H2O (R05551, EC 3.5.1.4). Catalysed by amidase: TrAFT101_010617 (36609676), TrAFT101_006733 (36610328), TrAFT101_002180 (36610735), TrAFT101_000651 (36613220), TrAFT101_011517 (36613752), TrAFT101_004691 (36614185), TrAFT101_006559 (36616828), TrAFT101_009309 (36617396), TrAFT101_000359 (36617686), TrAFT101_007083 (36618417), TrAFT101_010821 (36618518), TrAFT101_009314 (36618704), TrAFT101_008387 (36618913), TrAFT101_011030 (36619098).
3'-Phosphoadenylyl sulfate <=> Adenylyl sulfate. 3'-Phosphoadenylyl sulfate + H2O <=> Adenylyl sulfate + Orthophosphate (R00508, EC 3.1.3.7). Catalysed by 3'(2'), 5'-bisphosphate nucleotidase: TrAFT101_004680 (36614192), TrAFT101_003739 (36615663), TrAFT101_001463 (36616068).
Sulfite <=> Sulfate. Sulfite + Oxygen + H2O <=> Sulfate + Hydrogen peroxide (R00533, EC 1.8.3.1). Catalysed by sulfite oxidase: TrAFT101_006840 (36608964), TrAFT101_005429 (36612641).
O-Succinyl-L-homoserine + Hydrogen sulfide <=> L-Homocysteine + Succinate (R01288, EC 2.5.1.48). Catalysed by cystathionine gamma-synthase: TrAFT101_005964 (36608585), TrAFT101_003318 (36618872), TrAFT101_008300 (36618919).
Hydrogen sulfide <=> S-Sulfanylglutathione. Hydrogen sulfide + Glutathione + Quinone <=> S-Sulfanylglutathione + Hydroquinone (R11929, EC 1.8.5.8). Catalysed by eukaryotic sulfide quinone oxidoreductase: TrAFT101_011908 (36616915).
Methanol <=> Formaldehyde. Methanol + Oxygen <=> Formaldehyde + Hydrogen peroxide (R00608, EC 1.1.3.13). Catalysed by alcohol oxidase: TrAFT101_009548 (36608384), AOX1_3 (36617079).
Nitric oxide <=> Nitrous oxide. 2 Nitric oxide + NADH + H+ <=> Nitrous oxide + NAD+ + H2O (R02492, EC 1.7.1.14). Catalysed by fungal nitric oxide reductase: TrAFT101_002293 (36608038).
Nitric oxide <=> Nitrous oxide. 2 Nitric oxide + NADPH + H+ <=> Nitrous oxide + NADP+ + H2O (R09446, EC 1.7.1.14). Catalysed by fungal nitric oxide reductase: TrAFT101_002293.
Nitric oxide <=> Nitrous oxide. Nitric oxide + Azide <=> Nitrous oxide + Nitrogen (R09808, EC 1.7.1.14). Catalysed by fungal nitric oxide reductase: TrAFT101_002293.
Nitric oxide <=> Nitrous oxide. Nitric oxide + Ammonia <=> Nitrous oxide + H2O (R09809, EC 1.7.1.14). Catalysed by fungal nitric oxide reductase: TrAFT101_002293.
Thiosulfate <=> Sulfite. Thiosulfate + Cyanide ion <=> Sulfite + Thiocyanate (R01931, EC 2.8.1.1). Catalysed by thiosulfate/3-mercaptopyruvate sulfurtransferase: TrAFT101_005311 (36612662).
D-Glucose 1-phosphate <=> UDP-glucose. UTP + D-Glucose 1-phosphate <=> Diphosphate + UDP-glucose (R00289, EC 2.7.7.9). Catalysed by UTP--glucose-1-phosphate uridylyltransferase: FYU1 (36613461).
UDP-glucose <=> UDP-glucuronate. UDP-glucose + H2O + 2 NAD+ <=> UDP-glucuronate + 2 NADH + 2 H+ (R00286, EC 1.1.1.22). Catalysed by UDPglucose 6-dehydrogenase: TrAFT101_006730 (36616849).
O-Phospho-L-serine <=> L-Serine. O-Phospho-L-serine + H2O <=> L-Serine + Orthophosphate (R00582, EC 3.1.3.3). Catalysed by phosphoserine phosphatase: TrAFT101_009913 (36608351).
(R)-Lactate <=> Pyruvate. (R)-Lactate + NAD+ <=> Pyruvate + NADH + H+ (R00704, EC 1.1.1.28). Catalysed by D-lactate dehydrogenase: TrAFT101_007929 (36616736).
Ethanol <=> Acetaldehyde. Ethanol + NADP+ <=> Acetaldehyde + NADPH + H+ (R00746, EC 1.1.1.2). Catalysed by alcohol dehydrogenase (NADP+): TrAFT101_011902 (36609084), TrAFT101_004353 (36614033).
Ethanol <=> Acetaldehyde. Ethanol + NAD+ <=> Acetaldehyde + NADH + H+ (R00754, EC 1.1.1.1). Catalysed by S-(hydroxymethyl)glutathione dehydrogenase / alcohol dehydrogenase: FDH1_1, FDH1_2; alcohol dehydrogenase, propanol-preferring: ADH1 (36609425), TrAFT101_010847 (36610398), TrAFT101_006780 (36610987).
D-Fructose <=> D-Fructose 1-phosphate. ATP + D-Fructose <=> ADP + D-Fructose 1-phosphate (R00866, EC 2.7.1.3). Catalysed by ketohexokinase: TrAFT101_008937 (36616227).
D-Fructose 1-phosphate <=> Glycerone phosphate. D-Fructose 1-phosphate <=> Glycerone phosphate + D-Glyceraldehyde (R02568, EC 4.1.2.13). Catalysed by fructose-bisphosphate aldolase, class II: TrAFT101_006693.
alpha-D-Glucose <=> beta-D-Glucose (R01602, EC 5.1.3.3). Catalysed by aldose 1-epimerase: TrAFT101_003017 (36607739), TrAFT101_005054 (36615098).
D-Glucono-1,5-lactone <=> D-Gluconic acid. D-Glucono-1,5-lactone + H2O <=> D-Gluconic acid (R01519, EC 3.1.1.17). Catalysed by gluconolactonase: TrAFT101_000145 (36611136), TrAFT101_005563 (36617014).
beta-D-Glucose <=> beta-D-Glucose 6-phosphate. ATP + beta-D-Glucose <=> ADP + beta-D-Glucose 6-phosphate (R01600, EC 2.7.1.1). Catalysed by hexokinase: TrAFT101_002662 (36607648), TrAFT101_010243 (36612307), TrAFT101_001631 (36613471).
alpha-D-Glucose <=> alpha-D-Glucose 6-phosphate. ATP + alpha-D-Glucose <=> ADP + alpha-D-Glucose 6-phosphate (R01786, EC 2.7.1.1). Catalysed by hexokinase: TrAFT101_002662, TrAFT101_010243, TrAFT101_001631.
D-Glucose 1-phosphate <=> alpha-D-Glucose 6-phosphate (R00959, EC 5.4.2.2). Catalysed by phosphoglucomutase: TrAFT101_003891 (36610555).
Benzoyl phosphate <=> Benzoate. Benzoyl phosphate + H2O <=> Benzoate + Orthophosphate (R01421, EC 3.6.1.7). Catalysed by acylphosphatase: TrAFT101_003960 (36615623).
Pyridoxine <=> Pyridoxal. Pyridoxine + NADP+ <=> Pyridoxal + NADPH + H+ (R01708, EC 1.1.1.65). Catalysed by pyridoxine 4-dehydrogenase: TrAFT101_009375 (36611171), TrAFT101_003937 (36614079).
Pyridoxamine <=> Pyridoxal. Pyridoxamine + H2O + Oxygen <=> Pyridoxal + Ammonia + Hydrogen peroxide (R01710, EC 1.4.3.5). Catalysed by pyridoxamine 5'-phosphate oxidase: TrAFT101_001138 (36615872).
Pyridoxine <=> Pyridoxal. Pyridoxine + Oxygen <=> Pyridoxal + Hydrogen peroxide (R01711, EC 1.4.3.5). Catalysed by pyridoxamine 5'-phosphate oxidase: TrAFT101_001138.
L-Homoserine <=> O-Phospho-L-homoserine. ATP + L-Homoserine <=> ADP + O-Phospho-L-homoserine (R01771, EC 2.7.1.39). Catalysed by homoserine kinase: TrAFT101_006106 (36608522).
O-Phospho-L-homoserine <=> L-Threonine. O-Phospho-L-homoserine + H2O <=> L-Threonine + Orthophosphate (R01466, EC 4.2.3.1). Catalysed by threonine synthase: TrAFT101_005440 (36609190).
L-Threonine <=> Glycine. L-Threonine <=> Glycine + Acetaldehyde (R00751, EC 4.1.2.48). Catalysed by threonine aldolase: TrAFT101_003006 (36615988), TrAFT101_010496 (36617271).
L-Homoserine <=> L-Aspartate 4-semialdehyde. L-Homoserine + NAD+ <=> L-Aspartate 4-semialdehyde + NADH + H+ (R01773, EC 1.1.1.3). Catalysed by homoserine dehydrogenase: TrAFT101_001435 (36616062).
L-Homoserine <=> L-Aspartate 4-semialdehyde. L-Homoserine + NADP+ <=> L-Aspartate 4-semialdehyde + NADPH + H+ (R01775, EC 1.1.1.3). Catalysed by homoserine dehydrogenase: TrAFT101_001435.
L-Homoserine <=> O-Succinyl-L-homoserine. Succinyl-CoA + L-Homoserine <=> CoA + O-Succinyl-L-homoserine (R01777, EC 2.3.1.46). Catalysed by homoserine O-acetyltransferase/O-succinyltransferase: TrAFT101_009721 (36616422).
Pectin <=> Pectate. Pectin + n H2O <=> n Methanol + Pectate (R02362, EC 3.1.1.11). Catalysed by pectinesterase: TrAFT101_000189 (36611139), TrAFT101_005564 (36619075).
Pectate <=> Digalacturonate. Pectate + H2O <=> Digalacturonate + Pectate (R02360, EC 3.2.1.15). Catalysed by polygalacturonase: PG1 (36609591), TrAFT101_011219 (36611190).
Digalacturonate <=> D-Galacturonate. Digalacturonate + H2O <=> 2 D-Galacturonate (R07413, EC 3.2.1.67). Catalysed by galacturan 1,4-alpha-galacturonidase: TrAFT101_002369 (36610633).
L-Rhamnofuranose <=> L-Rhamnono-1,4-lactone. L-Rhamnofuranose + NAD+ <=> L-Rhamnono-1,4-lactone + NADH + H+ (R03942, EC 1.1.1.173). Catalysed by L-rhamnose 1-dehydrogenase: DHG2 (36615895).
L-Rhamnono-1,4-lactone <=> L-Rhamnonate. L-Rhamnono-1,4-lactone + H2O <=> L-Rhamnonate (R03772, EC 3.1.1.65). Catalysed by L-rhamnono-1,4-lactonase: TrAFT101_006868 (36608916).
L-Rhamnonate <=> 2-Dehydro-3-deoxy-L-rhamnonate. L-Rhamnonate <=> 2-Dehydro-3-deoxy-L-rhamnonate + H2O (R03774, EC 4.2.1.90). Catalysed by L-rhamnonate dehydratase: TrAFT101_001311 (36611689).
2-Dehydro-3-deoxy-L-rhamnonate <=> (S)-Lactaldehyde. 2-Dehydro-3-deoxy-L-rhamnonate <=> (S)-Lactaldehyde + Pyruvate (R02261, EC 4.1.2.53). Catalysed by 2-keto-3-deoxy-L-rhamnonate aldolase: TrAFT101_010355 (36617238).
Cyclohexanone <=> epsilon-Caprolactone. Cyclohexanone + Oxygen + NADPH + H+ <=> epsilon-Caprolactone + NADP+ + H2O (R02231, EC 1.14.13.22). Catalysed by cyclohexanone monooxygenase: TrAFT101_000279 (36607502), TrAFT101_004811 (36608619), TrAFT101_003230 (36610081), TrAFT101_004470 (36614433), TrAFT101_010711 (36615451), TrAFT101_011925 (36618422).
epsilon-Caprolactone <=> 6-Hydroxyhexanoic acid. epsilon-Caprolactone + H2O <=> 6-Hydroxyhexanoic acid (R03751, EC 3.1.1.17). Catalysed by gluconolactonase: TrAFT101_000145, TrAFT101_005563.
6-Hydroxyhexanoic acid <=> Adipate semialdehyde. 6-Hydroxyhexanoic acid + NADP+ <=> Adipate semialdehyde + NADPH + H+ (R05231, EC 1.1.1.2). Catalysed by alcohol dehydrogenase (NADP+): TrAFT101_011902, TrAFT101_004353.
4-Nitrophenyl phosphate <=> 4-Nitrophenol. 4-Nitrophenyl phosphate + H2O <=> 4-Nitrophenol + Orthophosphate (R03024, EC 3.1.3.41). Catalysed by 4-nitrophenyl phosphatase: TrAFT101_004136 (36617584).
2-Hydroxycyclohexan-1-one <=> 1-Oxa-2-oxo-3-hydroxycycloheptane. NADPH + 2-Hydroxycyclohexan-1-one + H+ + Oxygen <=> NADP+ + 1-Oxa-2-oxo-3-hydroxycycloheptane + H2O (R06622, EC 1.14.13.22). Catalysed by cyclohexanone monooxygenase: TrAFT101_000279, TrAFT101_004811, TrAFT101_003230, TrAFT101_004470, TrAFT101_010711, TrAFT101_011925.
3-Carboxy-2,5-dihydro-5-oxofuran-2-acetate <=> 3-Carboxy-cis,cis-muconate (R03308, EC 5.5.1.5). Catalysed by carboxy-cis,cis-muconate cyclase: TrAFT101_001491 (36617911).
D-Allose 6-phosphate <=> D-Allulose 6-phosphate (R09030, EC 5.3.1.6). Catalysed by ribose 5-phosphate isomerase B: DERI1.
3-Hydroxy-3-(4-methylpent-3-en-1-yl)glutaryl-CoA <=> 7-Methyl-3-oxo-6-octenoyl-CoA. 3-Hydroxy-3-(4-methylpent-3-en-1-yl)glutaryl-CoA <=> 7-Methyl-3-oxo-6-octenoyl-CoA + Acetate (R08090, EC 4.1.3.4). Catalysed by hydroxymethylglutaryl-CoA lyase: TrAFT101_005057 (90966550).
3-Hydroxy-5-methylhex-4-enoyl-CoA <=> 5-Methyl-3-oxo-4-hexenoyl-CoA. 3-Hydroxy-5-methylhex-4-enoyl-CoA + NAD+ <=> 5-Methyl-3-oxo-4-hexenoyl-CoA + NADH + H+ (R08094, EC 1.1.1.35). Catalysed by 3-hydroxyacyl-CoA dehydrogenase: TrAFT101_006380, TrAFT101_011755.
O-Phospho-L-serine <=> 3-Phosphonooxypyruvate. O-Phospho-L-serine + 2-Oxoglutarate <=> 3-Phosphonooxypyruvate + L-Glutamate (R04173, EC 2.6.1.52). Catalysed by phosphoserine aminotransferase: TrAFT101_008669 (36610151).
Protoanemonin <=> cis-Acetylacrylate. Protoanemonin + H2O <=> cis-Acetylacrylate (R05510, EC 3.1.1.45). Catalysed by carboxymethylenebutenolidase: TrAFT101_008499 (36616299).
cis-4-Carboxymethylenebut-2-en-4-olide <=> 2-Maleylacetate. cis-4-Carboxymethylenebut-2-en-4-olide + H2O <=> 2-Maleylacetate (R03893, EC 3.1.1.45). Catalysed by carboxymethylenebutenolidase: TrAFT101_008499.
Parathion <=> Paraoxon. Parathion + [Reduced NADPH---hemoprotein reductase] + Oxygen <=> Paraoxon + [Oxidized NADPH---hemoprotein reductase] + Sulfur + H2O (R05259, EC 1.14.14.1). Catalysed by cytochrome P450 / NADPH-cytochrome P450 reductase: TrAFT101_001382 (36613412), TrAFT101_006088 (36616544), TrAFT101_002239 (36619281).
Chloroacetaldehyde <=> Chloroacetic acid. Chloroacetaldehyde + NAD+ + H2O <=> Chloroacetic acid + NADH + H+ (R05286, EC 1.2.1.3). Catalysed by aldehyde dehydrogenase (NAD+): TrAFT101_004281, CLAH10, TrAFT101_010791, TrAFT101_011752, TrAFT101_010722, TrAFT101_009449, TrAFT101_010820.
Chloroacetic acid <=> Glycolate. Chloroacetic acid + H2O <=> Glycolate + Hydrochloric acid (R05287, EC 3.8.1.2). Catalysed by 2-haloacid dehalogenase: TrAFT101_003003 (36610671), TrAFT101_005991 (36616525).
trans-3-Chloro-2-propene-1-ol <=> trans-3-Chloroallyl aldehyde. trans-3-Chloro-2-propene-1-ol + NAD+ <=> trans-3-Chloroallyl aldehyde + NADH + H+ (R05233, EC 1.1.1.1). Catalysed by S-(hydroxymethyl)glutathione dehydrogenase / alcohol dehydrogenase: FDH1_1, FDH1_2; alcohol dehydrogenase, propanol-preferring: ADH1, TrAFT101_010847, TrAFT101_006780.
trans-3-Chloroallyl aldehyde <=> trans-3-Chloroacrylic acid. trans-3-Chloroallyl aldehyde + H2O <=> trans-3-Chloroacrylic acid + 2 H+ (R05237, EC 1.2.1.3). Catalysed by aldehyde dehydrogenase (NAD+): TrAFT101_004281, CLAH10, TrAFT101_010791, TrAFT101_011752, TrAFT101_010722, TrAFT101_009449, TrAFT101_010820.
cis-3-Chloro-2-propene-1-ol <=> cis-3-Chloroallyl aldehyde. cis-3-Chloro-2-propene-1-ol + NAD+ <=> cis-3-Chloroallyl aldehyde + NADH + H+ (R05234, EC 1.1.1.1). Catalysed by S-(hydroxymethyl)glutathione dehydrogenase / alcohol dehydrogenase: FDH1_1, FDH1_2; alcohol dehydrogenase, propanol-preferring: ADH1, TrAFT101_010847, TrAFT101_006780.
cis-3-Chloroallyl aldehyde <=> cis-3-Chloroacrylic acid. cis-3-Chloroallyl aldehyde + H2O <=> cis-3-Chloroacrylic acid + 2 H+ (R05238, EC 1.2.1.3). Catalysed by aldehyde dehydrogenase (NAD+): TrAFT101_004281, CLAH10, TrAFT101_010791, TrAFT101_011752, TrAFT101_010722, TrAFT101_009449, TrAFT101_010820.
4-Chlorocatechol <=> 3-Chloro-cis,cis-muconate. 4-Chlorocatechol + Oxygen <=> 3-Chloro-cis,cis-muconate (R04258, EC 1.13.11.1). Catalysed by catechol 1,2-dioxygenase: TrAFT101_005499, TrAFT101_001490.
cis-2-Chloro-4-carboxymethylenebut-2-en-1,4-olide <=> 2-Chloromaleylacetate. cis-2-Chloro-4-carboxymethylenebut-2-en-1,4-olide + H2O <=> 2-Chloromaleylacetate (R05511, EC 3.1.1.45). Catalysed by carboxymethylenebutenolidase: TrAFT101_008499.
trans-4-Carboxymethylenebut-2-en-4-olide <=> 2-Maleylacetate. trans-4-Carboxymethylenebut-2-en-4-olide + H2O <=> 2-Maleylacetate (R06838, EC 3.1.1.45). Catalysed by carboxymethylenebutenolidase: TrAFT101_008499.
2,5-Dichloro-carboxymethylenebut-2-en-4-olide <=> 2,5-Dichloro-4-oxohex-2-enedioate. 2,5-Dichloro-carboxymethylenebut-2-en-4-olide + H2O <=> 2,5-Dichloro-4-oxohex-2-enedioate (R06835, EC 3.1.1.45). Catalysed by carboxymethylenebutenolidase: TrAFT101_008499.
1-Hydroxymethylnaphthalene <=> 1-Naphthaldehyde. 1-Hydroxymethylnaphthalene + NAD+ <=> 1-Naphthaldehyde + NADH + H+ (R06917, EC 1.1.1.1). Catalysed by S-(hydroxymethyl)glutathione dehydrogenase / alcohol dehydrogenase: FDH1_1, FDH1_2; alcohol dehydrogenase, propanol-preferring: ADH1, TrAFT101_010847, TrAFT101_006780.
(2-Naphthyl)methanol <=> 2-Naphthaldehyde. (2-Naphthyl)methanol + NAD+ <=> 2-Naphthaldehyde + NADH + H+ (R06927, EC 1.1.1.1). Catalysed by S-(hydroxymethyl)glutathione dehydrogenase / alcohol dehydrogenase: FDH1_1, FDH1_2; alcohol dehydrogenase, propanol-preferring: ADH1, TrAFT101_010847, TrAFT101_006780.
2-Phenylacetamide <=> Phenylacetic acid. 2-Phenylacetamide + H2O <=> Phenylacetic acid + Ammonia (R02540, EC 3.5.1.4). Catalysed by amidase: TrAFT101_010617, TrAFT101_006733, TrAFT101_002180, TrAFT101_000651, TrAFT101_011517, TrAFT101_004691, TrAFT101_006559, TrAFT101_009309, TrAFT101_000359, TrAFT101_007083, TrAFT101_010821, TrAFT101_009314, TrAFT101_008387, TrAFT101_011030.
Phenylacetonitrile <=> Phenylacetic acid. Phenylacetonitrile + 2 H2O <=> Phenylacetic acid + Ammonia (R07855, EC 3.5.5.1). Catalysed by nitrilase: TrAFT101_008408 (36608118), TrAFT101_010587 (36609664), TrAFT101_010905 (36614542), TrAFT101_004724 (36616661).
Benzonitrile <=> Benzoate. Benzonitrile + 2 H2O <=> Benzoate + Ammonia (R05591, EC 3.5.5.1). Catalysed by nitrilase: TrAFT101_008408, TrAFT101_010587, TrAFT101_010905, TrAFT101_004724.
Benzamide <=> Benzoate. Benzamide + H2O <=> Benzoate + Ammonia (R05590, EC 3.5.1.4). Catalysed by amidase: TrAFT101_010617, TrAFT101_006733, TrAFT101_002180, TrAFT101_000651, TrAFT101_011517, TrAFT101_004691, TrAFT101_006559, TrAFT101_009309, TrAFT101_000359, TrAFT101_007083, TrAFT101_010821, TrAFT101_009314, TrAFT101_008387, TrAFT101_011030.
3-Fluorocatechol <=> 2-Fluoro-cis,cis-muconate. 3-Fluorocatechol + Oxygen <=> 2-Fluoro-cis,cis-muconate (R08114, EC 1.13.11.1). Catalysed by catechol 1,2-dioxygenase: TrAFT101_005499, TrAFT101_001490.
5-Fluoromuconolactone <=> 2-Maleylacetate. 5-Fluoromuconolactone + H2O <=> 2-Maleylacetate + Hydrofluoric acid (R08120, EC 3.1.1.45). Catalysed by carboxymethylenebutenolidase: TrAFT101_008499.
4-Fluorocatechol <=> 3-Fluoro-cis,cis-muconate. 4-Fluorocatechol + Oxygen <=> 3-Fluoro-cis,cis-muconate (R08115, EC 1.13.11.1). Catalysed by catechol 1,2-dioxygenase: TrAFT101_005499, TrAFT101_001490.
4-Fluoromuconolactone <=> 2-Maleylacetate. 4-Fluoromuconolactone + H2O <=> 2-Maleylacetate + Hydrofluoric acid (R08121, EC 3.1.1.45). Catalysed by carboxymethylenebutenolidase: TrAFT101_008499.
Tetrachlorocatechol <=> Tetrachloro-cis,cis-muconate. Tetrachlorocatechol + Oxygen <=> Tetrachloro-cis,cis-muconate (R09134, EC 1.13.11.1). Catalysed by catechol 1,2-dioxygenase: TrAFT101_005499, TrAFT101_001490.
2,3,5-Trichlorodienelactone <=> 2,3,5-Trichloromaleylacetate. 2,3,5-Trichlorodienelactone + H2O <=> 2,3,5-Trichloromaleylacetate (R09136, EC 3.1.1.45). Catalysed by carboxymethylenebutenolidase: TrAFT101_008499.
3-Chloro-2-methyldienelactone <=> 3-Chloro-2-methylmaleylacetate. 3-Chloro-2-methyldienelactone + H2O <=> 3-Chloro-2-methylmaleylacetate (R09220, EC 3.1.1.45). Catalysed by carboxymethylenebutenolidase: TrAFT101_008499.
2-Chloro-5-methyl-cis-dienelactone <=> 2-Chloro-5-methylmaleylacetate. 2-Chloro-5-methyl-cis-dienelactone + H2O <=> 2-Chloro-5-methylmaleylacetate (R09222, EC 3.1.1.45). Catalysed by carboxymethylenebutenolidase: TrAFT101_008499.
L-Rhamnose <=> L-Rhamnono-1,4-lactone. L-Rhamnose + NADP+ <=> L-Rhamnono-1,4-lactone + NADPH + H+ (R10788, EC 1.1.1.377, 1.1.1.378). Catalysed by L-rhamnose 1-dehydrogenase: DHG2.
L-Rhamnose <=> L-Rhamnono-1,4-lactone. L-Rhamnose + NAD+ <=> L-Rhamnono-1,4-lactone + NADH + H+ (R10995, EC 1.1.1.378). Catalysed by L-rhamnose 1-dehydrogenase: DHG2.

Other genes on the map:
TrAFT101_008908 (36608254): alpha-methylacyl-CoA racemase [K01796; EC 5.1.99.4]

Modules complete in this genome:
Formaldehyde assimilation, xylulose monophosphate pathway (M00344)
Pentose phosphate pathway (Pentose phosphate cycle) (M00004)
Pentose phosphate pathway, oxidative phase, glucose-6P => ribulose-5P (M00006)
Pentose phosphate pathway, non-oxidative phase, fructose-6P => ribose-5P (M00007)
Assimilatory sulfate reduction, sulfate => H2S (M00176)
Galacturonate degradation, fungi, galacturonate => glycerol (M00630)
